Pathway: Biosynthesis of amino acids - Acidovorax carolinensis NA2
KEGG pathway acid01230
Organism: Acidovorax carolinensis NA2 (Prokaryotes > Bacteria > Betaproteobacteria > Acidovorax)
The steps and any description are KEGG's general ones. This genome's genes are matched to them by orthology.
Class: Pathway map

Valine/isoleucine biosynthesis, pyruvate => valine / 2-oxobutanoate => isoleucine (module M00019, complete in this genome):
1) Pyruvate => (S)-2-Acetolactate. (S)-2-Acetolactate + CO2 <=> 2 Pyruvate (R00226, EC 2.2.1.6). Catalysed by acetolactate synthase I/II/III large subunit: CBP33_04245, CBP33_12085, CBP33_16705; acetolactate synthase I/III small subunit: CBP33_12080.
2) (S)-2-Acetolactate <=> 3-Hydroxy-3-methyl-2-oxobutanoic acid (R05071, EC 1.1.1.86). Catalysed by ketol-acid reductoisomerase: CBP33_12075.
3) 3-Hydroxy-3-methyl-2-oxobutanoic acid => (R)-2,3-Dihydroxy-3-methylbutanoate. (R)-2,3-Dihydroxy-3-methylbutanoate + NADP+ <=> 3-Hydroxy-3-methyl-2-oxobutanoic acid + NADPH + H+ (R04440, EC 1.1.1.86). Catalysed by ketol-acid reductoisomerase: CBP33_12075.
- Alternative to steps 2-3: (S)-2-Acetolactate => (R)-2,3-Dihydroxy-3-methylbutanoate. (R)-2,3-Dihydroxy-3-methylbutanoate + NADP+ <=> (S)-2-Acetolactate + NADPH + H+ (R04439, EC 1.1.1.86). Catalysed by ketol-acid reductoisomerase: CBP33_12075.
4) (R)-2,3-Dihydroxy-3-methylbutanoate => 3-Methyl-2-oxobutanoic acid. (R)-2,3-Dihydroxy-3-methylbutanoate <=> 3-Methyl-2-oxobutanoic acid + H2O (R04441, EC 4.2.1.9). Catalysed by dihydroxy-acid dehydratase: CBP33_07555, CBP33_07560.
5) 3-Methyl-2-oxobutanoic acid <=> L-Valine. L-Valine + 2-Oxoglutarate <=> 3-Methyl-2-oxobutanoic acid + L-Glutamate (R01214, EC 2.6.1.42). Catalysed by branched-chain amino acid aminotransferase: CBP33_00950.
6) New starting compound: 2-Oxobutanoate => (S)-2-Aceto-2-hydroxybutanoate. Pyruvate + 2-Oxobutanoate <=> (S)-2-Aceto-2-hydroxybutanoate + CO2 (R08648, EC 2.2.1.6). Catalysed by acetolactate synthase I/II/III large subunit: CBP33_04245, CBP33_12085, CBP33_16705; acetolactate synthase I/III small subunit: CBP33_12080.
7) (S)-2-Aceto-2-hydroxybutanoate <=> (R)-3-Hydroxy-3-methyl-2-oxopentanoate (R05069, EC 1.1.1.86). Catalysed by ketol-acid reductoisomerase: CBP33_12075.
8) (R)-3-Hydroxy-3-methyl-2-oxopentanoate => (R)-2,3-Dihydroxy-3-methylpentanoate. (R)-2,3-Dihydroxy-3-methylpentanoate + NADP+ <=> (R)-3-Hydroxy-3-methyl-2-oxopentanoate + NADPH + H+ (R05068, EC 1.1.1.86). Catalysed by ketol-acid reductoisomerase: CBP33_12075.
9) (R)-2,3-Dihydroxy-3-methylpentanoate => (S)-3-Methyl-2-oxopentanoic acid. (R)-2,3-Dihydroxy-3-methylpentanoate <=> (S)-3-Methyl-2-oxopentanoic acid + H2O (R05070, EC 4.2.1.9). Catalysed by dihydroxy-acid dehydratase: CBP33_07555, CBP33_07560.
10) (S)-3-Methyl-2-oxopentanoic acid <=> L-Isoleucine. L-Isoleucine + 2-Oxoglutarate <=> (S)-3-Methyl-2-oxopentanoic acid + L-Glutamate (R02199, EC 2.6.1.42). Catalysed by branched-chain amino acid aminotransferase: CBP33_00950.

Lysine biosynthesis, succinyl-DAP pathway, aspartate => lysine (module M00016, complete in this genome):
1) L-Aspartate => 4-Phospho-L-aspartate. ATP + L-Aspartate <=> ADP + 4-Phospho-L-aspartate (R00480, EC 2.7.2.4). Catalysed by aspartate kinase: CBP33_06635.
2) 4-Phospho-L-aspartate => L-Aspartate 4-semialdehyde. L-Aspartate 4-semialdehyde + Orthophosphate + NADP+ <=> 4-Phospho-L-aspartate + NADPH + H+ (R02291, EC 1.2.1.11). Catalysed by aspartate-semialdehyde dehydrogenase: CBP33_13695.
3) L-Aspartate 4-semialdehyde => (2S,4S)-4-Hydroxy-2,3,4,5-tetrahydrodipicolinate. L-Aspartate 4-semialdehyde + Pyruvate <=> (2S,4S)-4-Hydroxy-2,3,4,5-tetrahydrodipicolinate + H2O (R10147, EC 4.3.3.7). Catalysed by 4-hydroxy-tetrahydrodipicolinate synthase: CBP33_13075.
4) (2S,4S)-4-Hydroxy-2,3,4,5-tetrahydrodipicolinate => 2,3,4,5-Tetrahydrodipicolinate. 2,3,4,5-Tetrahydrodipicolinate + NAD+ + H2O <=> (2S,4S)-4-Hydroxy-2,3,4,5-tetrahydrodipicolinate + NADH + H+ (R04198, EC 1.17.1.8). Catalysed by 4-hydroxy-tetrahydrodipicolinate reductase: CBP33_17625. Alternatively: 2,3,4,5-Tetrahydrodipicolinate + NADP+ + H2O <=> (2S,4S)-4-Hydroxy-2,3,4,5-tetrahydrodipicolinate + NADPH + H+ (R04199, EC 1.17.1.8). Catalysed by 4-hydroxy-tetrahydrodipicolinate reductase: CBP33_17625.
5) 2,3,4,5-Tetrahydrodipicolinate => N-Succinyl-2-L-amino-6-oxoheptanedioate. Succinyl-CoA + 2,3,4,5-Tetrahydrodipicolinate + H2O <=> CoA + N-Succinyl-2-L-amino-6-oxoheptanedioate (R04365, EC 2.3.1.117). Catalysed by 2,3,4,5-tetrahydropyridine-2,6-dicarboxylate N-succinyltransferase: CBP33_09675.
6) N-Succinyl-2-L-amino-6-oxoheptanedioate => N-Succinyl-LL-2,6-diaminoheptanedioate. N-Succinyl-LL-2,6-diaminoheptanedioate + 2-Oxoglutarate <=> N-Succinyl-2-L-amino-6-oxoheptanedioate + L-Glutamate (R04475, EC 2.6.1.17). Catalysed by acetylornithine/N-succinyldiaminopimelate aminotransferase: CBP33_04820; N-succinyldiaminopimelate aminotransferase: CBP33_09680.
7) N-Succinyl-LL-2,6-diaminoheptanedioate => LL-2,6-Diaminoheptanedioate. N-Succinyl-LL-2,6-diaminoheptanedioate + H2O <=> Succinate + LL-2,6-Diaminoheptanedioate (R02734, EC 3.5.1.18). Catalysed by succinyl-diaminopimelate desuccinylase: CBP33_09665.
8) LL-2,6-Diaminoheptanedioate <=> meso-2,6-Diaminoheptanedioate (R02735, EC 5.1.1.7). Catalysed by diaminopimelate epimerase: CBP33_02935.
9) meso-2,6-Diaminoheptanedioate => L-Lysine. meso-2,6-Diaminoheptanedioate <=> L-Lysine + CO2 (R00451, EC 4.1.1.20). Catalysed by diaminopimelate decarboxylase: CBP33_04135, CBP33_17125.

Histidine biosynthesis, PRPP => histidine (module M00026, complete in this genome):
1) 5-Phospho-alpha-D-ribose 1-diphosphate => 1-(5-Phospho-D-ribosyl)-ATP. 1-(5-Phospho-D-ribosyl)-ATP + Diphosphate <=> ATP + 5-Phospho-alpha-D-ribose 1-diphosphate (R01071, EC 2.4.2.17). Catalysed by ATP phosphoribosyltransferase: CBP33_15250; ATP phosphoribosyltransferase regulatory subunit: CBP33_12775.
2) 1-(5-Phospho-D-ribosyl)-ATP => Phosphoribosyl-AMP. 1-(5-Phospho-D-ribosyl)-ATP + H2O <=> Phosphoribosyl-AMP + Diphosphate (R04035, EC 3.6.1.31). Catalysed by phosphoribosyl-ATP pyrophosphohydrolase: CBP33_15180.
3) Phosphoribosyl-AMP => 5-(5-Phospho-D-ribosylaminoformimino)-1-(5-phosphoribosyl)-imidazole-4-carboxamide. Phosphoribosyl-AMP + H2O <=> 5-(5-Phospho-D-ribosylaminoformimino)-1-(5-phosphoribosyl)-imidazole-4-carboxamide (R04037, EC 3.5.4.19). Catalysed by phosphoribosyl-AMP cyclohydrolase: hisI (CBP33_15185).
4) 5-(5-Phospho-D-ribosylaminoformimino)-1-(5-phosphoribosyl)-imidazole-4-carboxamide <=> N-(5'-Phospho-D-1'-ribulosylformimino)-5-amino-1-(5''-phospho-D-ribosyl)-4-imidazolecarboxamide (R04640, EC 5.3.1.16). Catalysed by phosphoribosylformimino-5-aminoimidazole carboxamide ribotide isomerase: CBP33_15225.
5) N-(5'-Phospho-D-1'-ribulosylformimino)-5-amino-1-(5''-phospho-D-ribosyl)-4-imidazolecarboxamide => D-erythro-1-(Imidazol-4-yl)glycerol 3-phosphate. N-(5'-Phospho-D-1'-ribulosylformimino)-5-amino-1-(5''-phospho-D-ribosyl)-4-imidazolecarboxamide + L-Glutamine <=> D-erythro-1-(Imidazol-4-yl)glycerol 3-phosphate + 1-(5'-Phosphoribosyl)-5-amino-4-imidazolecarboxamide + L-Glutamate (R04558, EC 4.3.2.10). Catalysed by imidazole glycerol-phosphate synthase subunit HisF: CBP33_15190; imidazole glycerol-phosphate synthase subunit HisH: CBP33_15230.
6) D-erythro-1-(Imidazol-4-yl)glycerol 3-phosphate => 3-(Imidazol-4-yl)-2-oxopropyl phosphate. D-erythro-1-(Imidazol-4-yl)glycerol 3-phosphate <=> 3-(Imidazol-4-yl)-2-oxopropyl phosphate + H2O (R03457, EC 4.2.1.19). Catalysed by imidazoleglycerol-phosphate dehydratase: CBP33_15235.
7) 3-(Imidazol-4-yl)-2-oxopropyl phosphate => L-Histidinol phosphate. L-Histidinol phosphate + 2-Oxoglutarate <=> 3-(Imidazol-4-yl)-2-oxopropyl phosphate + L-Glutamate (R03243, EC 2.6.1.9). Catalysed by histidinol-phosphate aminotransferase: CBP33_07750, CBP33_15240.
8) L-Histidinol phosphate => L-Histidinol. L-Histidinol phosphate + H2O <=> L-Histidinol + Orthophosphate (R03013, EC 3.1.3.15). Catalysed by histidinol-phosphatase: CBP33_04890.
9) L-Histidinol => L-Histidinal. L-Histidinol + NAD+ <=> L-Histidinal + NADH + H+ (R03012, EC 1.1.1.23). Catalysed by histidinol dehydrogenase: CBP33_15245.
10) L-Histidinal => L-Histidine. L-Histidinal + H2O + NAD+ <=> L-Histidine + NADH + H+ (R01163, EC 1.1.1.23). Catalysed by histidinol dehydrogenase: CBP33_15245.

Shikimate pathway, phosphoenolpyruvate + erythrose-4P => chorismate (module M00022, complete in this genome):
1) Phosphoenolpyruvate + D-Erythrose 4-phosphate => 2-Dehydro-3-deoxy-D-arabino-heptonate 7-phosphate. Phosphoenolpyruvate + D-Erythrose 4-phosphate + H2O <=> 2-Dehydro-3-deoxy-D-arabino-heptonate 7-phosphate + Orthophosphate (R01826, EC 2.5.1.54). Catalysed by 3-deoxy-7-phosphoheptulonate synthase: CBP33_00075, CBP33_03515.
2) 2-Dehydro-3-deoxy-D-arabino-heptonate 7-phosphate => 3-Dehydroquinate. 2-Dehydro-3-deoxy-D-arabino-heptonate 7-phosphate <=> 3-Dehydroquinate + Orthophosphate (R03083, EC 4.2.3.4). Catalysed by 3-dehydroquinate synthase: CBP33_15350.
3) 3-Dehydroquinate => 3-Dehydroshikimate. 3-Dehydroquinate <=> 3-Dehydroshikimate + H2O (R03084, EC 4.2.1.10). Catalysed by 3-dehydroquinate dehydratase II: CBP33_06565.
4) 3-Dehydroshikimate => Shikimate. Shikimate + NADP+ <=> 3-Dehydroshikimate + NADPH + H+ (R02413, EC 1.1.1.25). Catalysed by shikimate dehydrogenase: CBP33_03450.
5) Shikimate => Shikimate 3-phosphate. ATP + Shikimate <=> ADP + Shikimate 3-phosphate (R02412, EC 2.7.1.71). Catalysed by shikimate kinase: CBP33_00755.
6) Shikimate 3-phosphate => 5-O-(1-Carboxyvinyl)-3-phosphoshikimate. Phosphoenolpyruvate + Shikimate 3-phosphate <=> Orthophosphate + 5-O-(1-Carboxyvinyl)-3-phosphoshikimate (R03460, EC 2.5.1.19). Catalysed by 3-phosphoshikimate 1-carboxyvinyltransferase: CBP33_08300.
7) 5-O-(1-Carboxyvinyl)-3-phosphoshikimate => Chorismate. 5-O-(1-Carboxyvinyl)-3-phosphoshikimate <=> Chorismate + Orthophosphate (R01714, EC 4.2.3.5). Catalysed by chorismate synthase: CBP33_12615.

Glycolysis, core module involving three-carbon compounds (module M00002, complete in this genome):
1) Glycerone phosphate <=> D-Glyceraldehyde 3-phosphate. D-Glyceraldehyde 3-phosphate <=> Glycerone phosphate (R01015, EC 5.3.1.1). Catalysed by triosephosphate isomerase (TIM): CBP33_13405.
2) D-Glyceraldehyde 3-phosphate <=> 3-Phospho-D-glyceroyl phosphate. D-Glyceraldehyde 3-phosphate + Orthophosphate + NAD+ <=> 3-Phospho-D-glyceroyl phosphate + NADH + H+ (R01061, EC 1.2.1.12, 1.2.1.59). Catalysed by glyceraldehyde 3-phosphate dehydrogenase (phosphorylating): CBP33_17795; glyceraldehyde-3-phosphate dehydrogenase (NAD(P)+) (phosphorylating): CBP33_07180. Alternatively: D-Glyceraldehyde 3-phosphate + Orthophosphate + NADP+ <=> 3-Phospho-D-glyceroyl phosphate + NADPH + H+ (R01063, EC 1.2.1.59). Catalysed by glyceraldehyde-3-phosphate dehydrogenase (NAD(P)+) (phosphorylating): CBP33_07180.
3) 3-Phospho-D-glyceroyl phosphate <=> 3-Phospho-D-glycerate. ATP + 3-Phospho-D-glycerate <=> ADP + 3-Phospho-D-glyceroyl phosphate (R01512, EC 2.7.2.3). Catalysed by phosphoglycerate kinase: CBP33_18200.
4) 3-Phospho-D-glycerate <=> 2-Phospho-D-glycerate. 2-Phospho-D-glycerate <=> 3-Phospho-D-glycerate (R01518, EC 5.4.2.11). Catalysed by 2,3-bisphosphoglycerate-dependent phosphoglycerate mutase: gpmA (CBP33_04110); 2,3-bisphosphoglycerate-dependent phosphoglycerate mutase: CBP33_02380, CBP33_14800.
5) 2-Phospho-D-glycerate <=> Phosphoenolpyruvate. 2-Phospho-D-glycerate <=> Phosphoenolpyruvate + H2O (R00658, EC 4.2.1.11). Catalysed by enolase 1/2/3: CBP33_13140.
6) Phosphoenolpyruvate => Pyruvate. ATP + Pyruvate <=> ADP + Phosphoenolpyruvate (R00200, EC 2.7.1.40). Catalysed by pyruvate kinase: CBP33_17765.

Tryptophan biosynthesis, chorismate => tryptophan (module M00023, complete in this genome):
1) Chorismate => Anthranilate. Chorismate + Ammonia <=> Anthranilate + Pyruvate + H2O (R00985, EC 4.1.3.27). Catalysed by anthranilate synthase component I: CBP33_17060; anthranilate synthase component II: CBP33_17050. Alternatively: Chorismate + L-Glutamine <=> Anthranilate + Pyruvate + L-Glutamate (R00986, EC 4.1.3.27). Catalysed by anthranilate synthase component I: CBP33_17060; anthranilate synthase component II: CBP33_17050.
2) Anthranilate => N-(5-Phospho-D-ribosyl)anthranilate. N-(5-Phospho-D-ribosyl)anthranilate + Diphosphate <=> Anthranilate + 5-Phospho-alpha-D-ribose 1-diphosphate (R01073, EC 2.4.2.18). Catalysed by anthranilate phosphoribosyltransferase: CBP33_17040.
3) N-(5-Phospho-D-ribosyl)anthranilate <=> 1-(2-Carboxyphenylamino)-1-deoxy-D-ribulose 5-phosphate (R03509, EC 5.3.1.24). Catalysed by phosphoribosylanthranilate isomerase: CBP33_13710.
4) 1-(2-Carboxyphenylamino)-1-deoxy-D-ribulose 5-phosphate => Indoleglycerol phosphate. 1-(2-Carboxyphenylamino)-1-deoxy-D-ribulose 5-phosphate <=> Indoleglycerol phosphate + CO2 + H2O (R03508, EC 4.1.1.48). Catalysed by indole-3-glycerol phosphate synthase: trpC (CBP33_17035).
5) Indoleglycerol phosphate => L-Tryptophan. L-Serine + Indoleglycerol phosphate <=> L-Tryptophan + D-Glyceraldehyde 3-phosphate + H2O (R02722, EC 4.2.1.20). Catalysed by tryptophan synthase alpha chain: CBP33_13720; tryptophan synthase beta chain: CBP33_13715.

Ornithine biosynthesis, glutamate => ornithine (module M00028, complete in this genome):
1) L-Glutamate => N-Acetyl-L-glutamate. Acetyl-CoA + L-Glutamate <=> CoA + N-Acetyl-L-glutamate (R00259, EC 2.3.1.1). Catalysed by glutamate N-acetyltransferase / amino-acid N-acetyltransferase: CBP33_15070; amino-acid N-acetyltransferase: CBP33_10790.
2) N-Acetyl-L-glutamate => N-Acetyl-L-glutamate 5-phosphate. ATP + N-Acetyl-L-glutamate <=> ADP + N-Acetyl-L-glutamate 5-phosphate (R02649, EC 2.7.2.8). Catalysed by acetylglutamate kinase: CBP33_02675.
3) N-Acetyl-L-glutamate 5-phosphate => N-Acetyl-L-glutamate 5-semialdehyde. N-Acetyl-L-glutamate 5-semialdehyde + Orthophosphate + NADP+ <=> N-Acetyl-L-glutamate 5-phosphate + NADPH + H+ (R03443, EC 1.2.1.38). Catalysed by N-acetyl-gamma-glutamyl-phosphate reductase: CBP33_18455.
4) N-Acetyl-L-glutamate 5-semialdehyde => N-Acetylornithine. N-Acetylornithine + 2-Oxoglutarate <=> N-Acetyl-L-glutamate 5-semialdehyde + L-Glutamate (R02283, EC 2.6.1.11). Catalysed by acetylornithine/N-succinyldiaminopimelate aminotransferase: CBP33_04820.
5) N-Acetylornithine => L-Ornithine. N-Acetylornithine + H2O <=> Acetate + L-Ornithine (R00669, EC 3.5.1.16). Catalysed by acetylornithine deacetylase: CBP33_01915. Alternatively: N-Acetylornithine + L-Glutamate <=> L-Ornithine + N-Acetyl-L-glutamate (R02282, EC 2.3.1.35). Catalysed by glutamate N-acetyltransferase / amino-acid N-acetyltransferase: CBP33_15070.

Threonine biosynthesis, aspartate => homoserine => threonine (module M00018, complete in this genome):
1) L-Aspartate => 4-Phospho-L-aspartate. Reaction R00480 (CBP33_06635), as in step 1 of module M00016.
2) 4-Phospho-L-aspartate => L-Aspartate 4-semialdehyde. Reaction R02291 (CBP33_13695), as in step 2 of module M00016.
3) L-Aspartate 4-semialdehyde => L-Homoserine. L-Homoserine + NAD+ <=> L-Aspartate 4-semialdehyde + NADH + H+ (R01773, EC 1.1.1.3). Catalysed by homoserine dehydrogenase: CBP33_13590. Alternatively: L-Homoserine + NADP+ <=> L-Aspartate 4-semialdehyde + NADPH + H+ (R01775, EC 1.1.1.3). Catalysed by homoserine dehydrogenase: CBP33_13590.
4) L-Homoserine => O-Phospho-L-homoserine. ATP + L-Homoserine <=> ADP + O-Phospho-L-homoserine (R01771, EC 2.7.1.39). Catalysed by homoserine kinase type II: CBP33_14080.
5) O-Phospho-L-homoserine => L-Threonine. O-Phospho-L-homoserine + H2O <=> L-Threonine + Orthophosphate (R01466, EC 4.2.3.1). Catalysed by threonine synthase: CBP33_13580.

Pentose phosphate pathway, non-oxidative phase, fructose-6P => ribose-5P (module M00007, complete in this genome):
1) D-Fructose 6-phosphate + D-Glyceraldehyde 3-phosphate <=> D-Erythrose 4-phosphate + D-Xylulose 5-phosphate (R01067, EC 2.2.1.1). Catalysed by transketolase: CBP33_17790.
2) D-Erythrose 4-phosphate + D-Fructose 6-phosphate <=> Sedoheptulose 7-phosphate + D-Glyceraldehyde 3-phosphate. Sedoheptulose 7-phosphate + D-Glyceraldehyde 3-phosphate <=> D-Erythrose 4-phosphate + D-Fructose 6-phosphate (R08575, EC 2.2.1.2). Catalysed by transaldolase: CBP33_03265.
3) Sedoheptulose 7-phosphate + D-Glyceraldehyde 3-phosphate <=> D-Ribose 5-phosphate + D-Xylulose 5-phosphate (R01641, EC 2.2.1.1). Catalysed by transketolase: CBP33_17790.
4) D-Xylulose 5-phosphate <=> D-Ribulose 5-phosphate. D-Ribulose 5-phosphate <=> D-Xylulose 5-phosphate (R01529, EC 5.1.3.1). Catalysed by ribulose-phosphate 3-epimerase: CBP33_17325.
5) D-Ribulose 5-phosphate <=> D-Ribose 5-phosphate. D-Ribose 5-phosphate <=> D-Ribulose 5-phosphate (R01056, EC 5.3.1.6). Catalysed by ribose 5-phosphate isomerase A: CBP33_10125.

Formaldehyde assimilation, ribulose monophosphate pathway (module M00345, complete in this genome):
1) D-Ribulose 5-phosphate + Formaldehyde <=> D-arabino-Hex-3-ulose 6-phosphate (R05338, EC 4.1.2.43). Catalysed by 3-hexulose-6-phosphate synthase / 6-phospho-3-hexuloisomerase: CBP33_16730.
2) D-arabino-Hex-3-ulose 6-phosphate <=> D-Fructose 6-phosphate (R05339, EC 5.3.1.27). Catalysed by 3-hexulose-6-phosphate synthase / 6-phospho-3-hexuloisomerase: CBP33_16730.
3) D-Fructose 6-phosphate <=> D-Fructose 1,6-bisphosphate. ATP + D-Fructose 6-phosphate <=> ADP + D-Fructose 1,6-bisphosphate (R00756, EC 2.7.1.11). Catalysed by 6-phosphofructokinase 2: CBP33_17020.
4) D-Fructose 1,6-bisphosphate <=> D-Glyceraldehyde 3-phosphate. D-Fructose 1,6-bisphosphate <=> Glycerone phosphate + D-Glyceraldehyde 3-phosphate (R01068, EC 4.1.2.13). Catalysed by fructose-bisphosphate aldolase, class II: CBP33_17745.

Serine biosynthesis, glycerate-3P => serine (module M00020, complete in this genome):
1) 3-Phospho-D-glycerate <=> 3-Phosphonooxypyruvate. 3-Phospho-D-glycerate + NAD+ <=> 3-Phosphonooxypyruvate + NADH + H+ (R01513, EC 1.1.1.95). Catalysed by D-3-phosphoglycerate dehydrogenase / 2-oxoglutarate reductase: CBP33_09385, CBP33_14900.
2) 3-Phosphonooxypyruvate <=> O-Phospho-L-serine. O-Phospho-L-serine + 2-Oxoglutarate <=> 3-Phosphonooxypyruvate + L-Glutamate (R04173, EC 2.6.1.52). Catalysed by phosphoserine aminotransferase: CBP33_08315.
3) O-Phospho-L-serine => L-Serine. O-Phospho-L-serine + H2O <=> L-Serine + Orthophosphate (R00582, EC 3.1.3.3). Catalysed by phosphoserine phosphatase: CBP33_07890.

Phenylalanine biosynthesis, chorismate => phenylpyruvate => phenylalanine (module M00024, complete in this genome):
1) Chorismate <=> Prephenate (R01715, EC 5.4.99.5). Catalysed by chorismate mutase / prephenate dehydratase: CBP33_08310.
2) Prephenate => Phenylpyruvate. Prephenate <=> Phenylpyruvate + H2O + CO2 (R01373, EC 4.2.1.51). Catalysed by chorismate mutase / prephenate dehydratase: CBP33_08310.
3) Phenylpyruvate => L-Phenylalanine. L-Phenylalanine + 2-Oxoglutarate <=> Phenylpyruvate + L-Glutamate (R00694, EC 2.6.1.57, 2.6.1.9). Catalysed by histidinol-phosphate aminotransferase: CBP33_07750, CBP33_15240; aromatic-amino-acid transaminase: CBP33_10215.

Tyrosine biosynthesis, chorismate => HPP => tyrosine (module M00025, complete in this genome):
1) Chorismate => Prephenate. Reaction R01715 (CBP33_08310), as in step 1 of module M00024.
2) Prephenate => 3-(4-Hydroxyphenyl)pyruvate. Prephenate + NAD+ <=> 3-(4-Hydroxyphenyl)pyruvate + CO2 + NADH + H+ (R01728, EC 1.3.1.12). Catalysed by prephenate dehydrogenase: CBP33_08305.
3) 3-(4-Hydroxyphenyl)pyruvate => L-Tyrosine. L-Tyrosine + 2-Oxoglutarate <=> 3-(4-Hydroxyphenyl)pyruvate + L-Glutamate (R00734, EC 2.6.1.57, 2.6.1.9). Catalysed by histidinol-phosphate aminotransferase: CBP33_07750, CBP33_15240; aromatic-amino-acid transaminase: CBP33_10215.

Citrate cycle, first carbon oxidation, oxaloacetate => 2-oxoglutarate (module M00010, complete in this genome):
1) Oxaloacetate + Acetyl-CoA => Citrate. Citrate + CoA <=> Acetyl-CoA + H2O + Oxaloacetate (R00351, EC 2.3.3.1, 2.3.3.5). Catalysed by citrate synthase: CBP33_06280; 2-methylcitrate synthase: CBP33_18955.
2) Citrate => Isocitrate. Citrate <=> cis-Aconitate + H2O (R01325, EC 4.2.1.3). Catalysed by aconitate hydratase: acnA (CBP33_04760); aconitate hydratase 2 / 2-methylisocitrate dehydratase: CBP33_06330. Then: Isocitrate <=> cis-Aconitate + H2O (R01900, EC 4.2.1.3). Catalysed by aconitate hydratase: acnA; aconitate hydratase 2 / 2-methylisocitrate dehydratase: CBP33_06330. Alternatively: Citrate <=> Isocitrate (R01324, EC 4.2.1.3). Catalysed by aconitate hydratase: acnA; aconitate hydratase 2 / 2-methylisocitrate dehydratase: CBP33_06330.
3) Isocitrate => 2-Oxoglutarate. Isocitrate + NADP+ <=> Oxalosuccinate + NADPH + H+ (R01899, EC 1.1.1.42). Catalysed by isocitrate dehydrogenase: CBP33_09450, CBP33_09455. Then: Oxalosuccinate <=> 2-Oxoglutarate + CO2 (R00268, EC 1.1.1.42). Catalysed by isocitrate dehydrogenase: CBP33_09450, CBP33_09455. Alternatively: Isocitrate + NADP+ <=> 2-Oxoglutarate + CO2 + NADPH + H+ (R00267, EC 1.1.1.42). Catalysed by isocitrate dehydrogenase: CBP33_09450, CBP33_09455.

Proline biosynthesis, glutamate => proline (module M00015, complete in this genome):
1) L-Glutamate => L-Glutamyl 5-phosphate. ATP + L-Glutamate <=> ADP + L-Glutamyl 5-phosphate (R00239, EC 2.7.2.11). Catalysed by glutamate 5-kinase: CBP33_15000.
2) L-Glutamyl 5-phosphate => L-Glutamate 5-semialdehyde. L-Glutamate 5-semialdehyde + Orthophosphate + NADP+ <=> L-Glutamyl 5-phosphate + NADPH + H+ (R03313, EC 1.2.1.41). Catalysed by glutamate-5-semialdehyde dehydrogenase: CBP33_17585.
3) L-Glutamate 5-semialdehyde => (S)-1-Pyrroline-5-carboxylate. L-Glutamate 5-semialdehyde <=> (S)-1-Pyrroline-5-carboxylate + H2O (R03314). Non-enzymatic.
4) (S)-1-Pyrroline-5-carboxylate => L-Proline. L-Proline + NADP+ <=> (S)-1-Pyrroline-5-carboxylate + NADPH + H+ (R01251, EC 1.5.1.2). Catalysed by pyrroline-5-carboxylate reductase: CBP33_16985.

Arginine biosynthesis, ornithine => arginine (module M00844, complete in this genome):
1) Carbamoyl phosphate + L-Ornithine => L-Citrulline. Carbamoyl phosphate + L-Ornithine <=> Orthophosphate + L-Citrulline (R01398, EC 2.1.3.3). Catalysed by ornithine carbamoyltransferase: CBP33_04815.
2) L-Citrulline + L-Aspartate => N-(L-Arginino)succinate. ATP + L-Citrulline + L-Aspartate <=> AMP + Diphosphate + N-(L-Arginino)succinate (R01954, EC 6.3.4.5). Catalysed by argininosuccinate synthase: CBP33_11850.
3) N-(L-Arginino)succinate => L-Arginine + Fumarate. N-(L-Arginino)succinate <=> Fumarate + L-Arginine (R01086, EC 4.3.2.1). Catalysed by argininosuccinate lyase: CBP33_14005.

Cysteine biosynthesis, serine => cysteine (module M00021, complete in this genome):
1) L-Serine => O-Acetyl-L-serine. L-Serine + Acetyl-CoA <=> O-Acetyl-L-serine + CoA (R00586, EC 2.3.1.30). Catalysed by serine O-acetyltransferase: CBP33_05980.
2) O-Acetyl-L-serine + Hydrogen sulfide => L-Cysteine. O-Acetyl-L-serine + Hydrogen sulfide <=> L-Cysteine + Acetate (R00897, EC 2.5.1.47). Catalysed by cysteine synthase: CBP33_02905.

Methionine biosynthesis, aspartate => homoserine => methionine (module M00017, partly present):
1) L-Aspartate => 4-Phospho-L-aspartate. Reaction R00480 (CBP33_06635), as in step 1 of module M00016.
2) 4-Phospho-L-aspartate => L-Aspartate 4-semialdehyde. Reaction R02291 (CBP33_13695), as in step 2 of module M00016.
3) L-Aspartate 4-semialdehyde => L-Homoserine. Reaction R01773 (CBP33_13590), as in step 3 of module M00018. Alternatively: Reaction R01775 (CBP33_13590), as in step 3 of module M00018.
4) L-Homoserine => O-Succinyl-L-homoserine. Succinyl-CoA + L-Homoserine <=> CoA + O-Succinyl-L-homoserine (R01777, EC 2.3.1.46). Catalysed by homoserine O-acetyltransferase/O-succinyltransferase: CBP33_18540.
5) O-Succinyl-L-homoserine => L-Cystathionine. Reaction R03260. No gene is listed for this step.
6) From the product of step 3: L-Homoserine => O-Phospho-L-homoserine. Reaction R01771 (CBP33_14080), as in step 4 of module M00018.
7) O-Phospho-L-homoserine => L-Cystathionine. Reaction R13363. No gene is listed for this step.
8) L-Cystathionine => L-Homocysteine. L-Cystathionine + H2O <=> L-Homocysteine + Ammonia + Pyruvate (R01286, EC 4.4.1.13). Catalysed by cysteine-S-conjugate beta-lyase: CBP33_10430.
9) L-Homocysteine => L-Methionine. 5-Methyltetrahydrofolate + L-Homocysteine <=> Tetrahydrofolate + L-Methionine (R00946, EC 2.1.1.13). Catalysed by 5-methyltetrahydrofolate--homocysteine methyltransferase: CBP33_00510, CBP33_00745. Alternatively: 5-Methyltetrahydropteroyltri-L-glutamate + L-Homocysteine <=> Tetrahydropteroyltri-L-glutamate + L-Methionine (R04405, EC 2.1.1.14). Catalysed by 5-methyltetrahydropteroyltriglutamate--homocysteine methyltransferase: CBP33_18920.

Isoleucine biosynthesis, pyruvate => 2-oxobutanoate (module M00535, partly present):
1) Pyruvate => (R)-2-Methylmalate. Reaction R07399. No gene is listed for this step.
2) (R)-2-Methylmalate => 2-Methylmaleate. (R)-2-Methylmalate <=> 2-Methylmaleate + H2O (R03896, EC 4.2.1.35). Catalysed by 3-isopropylmalate/(R)-2-methylmalate dehydratase large subunit: CBP33_13670, CBP33_16805; 3-isopropylmalate/(R)-2-methylmalate dehydratase small subunit: CBP33_13680, CBP33_16800.
3) 2-Methylmaleate => D-erythro-3-Methylmalate. 2-Methylmaleate + H2O <=> D-erythro-3-Methylmalate (R03898, EC 4.2.1.35). Catalysed by 3-isopropylmalate/(R)-2-methylmalate dehydratase large subunit: CBP33_13670, CBP33_16805; 3-isopropylmalate/(R)-2-methylmalate dehydratase small subunit: CBP33_13680, CBP33_16800.
4) D-erythro-3-Methylmalate => 2-Oxobutanoate. 2-Oxobutanoate + CO2 + NADH + H+ <=> D-erythro-3-Methylmalate + NAD+ (R00994, EC 1.1.1.85). Catalysed by 3-isopropylmalate dehydrogenase: CBP33_13685.

Further reactions:
- N-Acetyl-L-citrulline => L-Citrulline. N-Acetyl-L-citrulline + H2O <=> Acetate + L-Citrulline (R09107, EC 3.5.1.16). Catalysed by acetylornithine deacetylase: CBP33_01915.
- L-Threonine => 2-Oxobutanoate. L-Threonine <=> 2-Oxobutanoate + Ammonia (R00996, EC 4.3.1.19). Catalysed by threonine dehydratase: CBP33_00480, CBP33_03150, CBP33_14460.
- L-Methionine => S-Adenosyl-L-methionine. Orthophosphate + Diphosphate + S-Adenosyl-L-methionine <=> ATP + L-Methionine + H2O (R00177, EC 2.5.1.6). Catalysed by S-adenosylmethionine synthetase: CBP33_15445.
- S-Adenosyl-L-homocysteine => S-Ribosyl-L-homocysteine. S-Adenosyl-L-homocysteine + H2O <=> S-Ribosyl-L-homocysteine + Adenine (R00194, EC 3.2.2.9). Catalysed by adenosylhomocysteine nucleosidase: CBP33_17725.
- L-Arginine => L-Ornithine + Urea. L-Arginine + H2O <=> L-Ornithine + Urea (R00551, EC 3.5.3.1). Catalysed by arginase: CBP33_17600.
- Prephenate => L-Arogenate. Oxaloacetate + L-Arogenate <=> L-Aspartate + Prephenate (R01731, EC 2.6.1.57). Catalysed by aromatic-amino-acid transaminase: CBP33_10215.
- L-Arogenate => L-Phenylalanine. L-Arogenate <=> L-Phenylalanine + H2O + CO2 (R00691, EC 4.2.1.51). Catalysed by chorismate mutase / prephenate dehydratase: CBP33_08310.
- D-Ribose 5-phosphate => 5-Phospho-alpha-D-ribose 1-diphosphate. ATP + D-Ribose 5-phosphate <=> AMP + 5-Phospho-alpha-D-ribose 1-diphosphate (R01049, EC 2.7.6.1). Catalysed by ribose-phosphate pyrophosphokinase: CBP33_07155, CBP33_10020, CBP33_14745.
- 3-Methyl-2-oxobutanoic acid => alpha-Isopropylmalate. alpha-Isopropylmalate + CoA <=> Acetyl-CoA + 3-Methyl-2-oxobutanoic acid + H2O (R01213, EC 2.3.3.13). Catalysed by 2-isopropylmalate synthase: CBP33_12065.
- alpha-Isopropylmalate => (2R,3S)-3-Isopropylmalate. (2R,3S)-3-Isopropylmalate <=> alpha-Isopropylmalate (R10170, EC 4.2.1.33). Catalysed by 3-isopropylmalate/(R)-2-methylmalate dehydratase large subunit: CBP33_13670, CBP33_16805; 3-isopropylmalate/(R)-2-methylmalate dehydratase small subunit: CBP33_13680, CBP33_16800.
- (2R,3S)-3-Isopropylmalate => 4-Methyl-2-oxopentanoate. (2R,3S)-3-Isopropylmalate + NAD+ <=> 4-Methyl-2-oxopentanoate + CO2 + NADH + H+ (R10052, EC 1.1.1.85). Catalysed by 3-isopropylmalate dehydrogenase: CBP33_13685.
- L-Aspartate => L-Asparagine. ATP + L-Aspartate + L-Glutamine + H2O <=> AMP + Diphosphate + L-Asparagine + L-Glutamate (R00578, EC 6.3.5.4). Catalysed by asparagine synthase (glutamine-hydrolysing): CBP33_17260.
- L-Glutamate => L-Glutamine. ATP + L-Glutamate + Ammonia <=> ADP + Orthophosphate + L-Glutamine (R00253, EC 6.3.1.2). Catalysed by glutamine synthetase: CBP33_12705.
- L-Glutamine => L-Glutamate. 2 L-Glutamate + NADP+ <=> L-Glutamine + 2-Oxoglutarate + NADPH + H+ (R00114, EC 1.4.1.13). Catalysed by glutamate synthase (NADPH) large chain: CBP33_15325; glutamate synthase (NADPH) small chain: gltD (CBP33_15320).
- Glycine <=> L-Serine. 5,10-Methylenetetrahydrofolate + Glycine + H2O <=> Tetrahydrofolate + L-Serine (R00945, EC 2.1.2.1). Catalysed by glycine hydroxymethyltransferase: glyA (CBP33_12600).
- L-Serine => Pyruvate. L-Serine <=> Pyruvate + Ammonia (R00220, EC 4.3.1.17, 4.3.1.19). Catalysed by L-serine dehydratase: CBP33_06845; threonine dehydratase: CBP33_00480, CBP33_03150, CBP33_14460.
- L-Ornithine => L-Proline. L-Ornithine <=> L-Proline + Ammonia (R00671, EC 4.3.1.12). Catalysed by ornithine cyclodeaminase: CBP33_11605, CBP33_16305.
- 2-Oxoglutarate <=> L-Glutamate. L-Alanine + 2-Oxoglutarate <=> Pyruvate + L-Glutamate (R00258, EC 2.6.1.2). Catalysed by alanine-synthesizing transaminase: CBP33_13595.
- (S)-1-Pyrroline-5-carboxylate => L-Proline. L-Proline + NAD+ <=> (S)-1-Pyrroline-5-carboxylate + NADH + H+ (R01248, EC 1.5.1.2). Catalysed by pyrroline-5-carboxylate reductase: CBP33_16985.
- O-Phospho-L-serine => L-Cysteine. O-Phospho-L-serine + Hydrogen sulfide <=> L-Cysteine + Orthophosphate (R07274, EC 2.5.1.47). Catalysed by cysteine synthase: CBP33_02905.
- L-Phenylalanine => L-Tyrosine. Tetrahydrobiopterin + L-Phenylalanine + Oxygen <=> Dihydrobiopterin + L-Tyrosine + H2O (R01795, EC 1.14.16.1). Catalysed by phenylalanine-4-hydroxylase: CBP33_02470.
- O-Acetyl-L-serine => S-Sulfo-L-cysteine. O-Acetyl-L-serine + Thiosulfate <=> S-Sulfo-L-cysteine + Acetate (R03132, EC 2.5.1.144). Catalysed by S-sulfo-L-cysteine synthase (O-acetyl-L-serine-dependent): CBP33_05610.
- L-Histidinol => L-Histidine. L-Histidinol + 2 NAD+ + H2O <=> L-Histidine + 2 NADH + 2 H+ (R01158, EC 1.1.1.23). Catalysed by histidinol dehydrogenase: CBP33_15245.
- L-Leucine <=> 4-Methyl-2-oxopentanoate. L-Leucine + 2-Oxoglutarate <=> 4-Methyl-2-oxopentanoate + L-Glutamate (R01090, EC 2.6.1.42). Catalysed by branched-chain amino acid aminotransferase: CBP33_00950.

Modules complete in this genome:
- Valine/isoleucine biosynthesis, pyruvate => valine / 2-oxobutanoate => isoleucine (M00019)
- Serine biosynthesis, glycerate-3P => serine (M00020)
- Cysteine biosynthesis, serine => cysteine (M00021)
- Shikimate pathway, phosphoenolpyruvate + erythrose-4P => chorismate (M00022)
- Tryptophan biosynthesis, chorismate => tryptophan (M00023)
- Phenylalanine biosynthesis, chorismate => phenylpyruvate => phenylalanine (M00024)
- Tyrosine biosynthesis, chorismate => HPP => tyrosine (M00025)
- Histidine biosynthesis, PRPP => histidine (M00026)
- Ornithine biosynthesis, glutamate => ornithine (M00028)
- Formaldehyde assimilation, ribulose monophosphate pathway (M00345)
- Citrate cycle, first carbon oxidation, oxaloacetate => 2-oxoglutarate (M00010)
- Glycolysis, core module involving three-carbon compounds (M00002)
- PRPP biosynthesis, ribose-5P => PRPP (M00005)
- Pentose phosphate pathway, non-oxidative phase, fructose-6P => ribose-5P (M00007)
- Proline biosynthesis, glutamate => proline (M00015)
- Lysine biosynthesis, succinyl-DAP pathway, aspartate => lysine (M00016)
- Threonine biosynthesis, aspartate => homoserine => threonine (M00018)
- Isoleucine biosynthesis, threonine => 2-oxobutanoate => isoleucine (M00570)
- Pentose phosphate pathway, archaea, fructose-6P => ribose-5P (M00580)
- Leucine biosynthesis, 2-oxoisovalerate => 2-oxoisocaproate (M00432)
- Arginine biosynthesis, ornithine => arginine (M00844)
